A KEGG organism pathway
Organism: Pseudooceanicola algae (Prokaryotes > Bacteria > Alphaproteobacteria > Pseudooceanicola)
Projected from a reference pathway through KEGG orthologs, so not all of it need apply to this organism.

Reaction sequence 1
1) Pyruvate => (S)-2-Acetolactate. (S)-2-Acetolactate + CO2 <=> 2 Pyruvate (R00226, EC 2.2.1.6). Catalysed by acetolactate synthase I/II/III large subunit: ilvI (PSAL_006380), aruI (PSAL_015220), ilvB_1 (PSAL_034900), ilvB_2 (PSAL_036400); acetolactate synthase I/III small subunit: ilvH (PSAL_006370).
2) (S)-2-Acetolactate <=> 3-Hydroxy-3-methyl-2-oxobutanoic acid (R05071, EC 1.1.1.86). Catalysed by ketol-acid reductoisomerase: ilvC (PSAL_002750).
3) 3-Hydroxy-3-methyl-2-oxobutanoic acid => (R)-2,3-Dihydroxy-3-methylbutanoate. (R)-2,3-Dihydroxy-3-methylbutanoate + NADP+ <=> 3-Hydroxy-3-methyl-2-oxobutanoic acid + NADPH + H+ (R04440, EC 1.1.1.86). Catalysed by ketol-acid reductoisomerase: ilvC.
- Alternative to steps 2-3: (S)-2-Acetolactate => (R)-2,3-Dihydroxy-3-methylbutanoate. (R)-2,3-Dihydroxy-3-methylbutanoate + NADP+ <=> (S)-2-Acetolactate + NADPH + H+ (R04439, EC 1.1.1.86). Catalysed by ketol-acid reductoisomerase: ilvC.
4) (R)-2,3-Dihydroxy-3-methylbutanoate => 3-Methyl-2-oxobutanoic acid. (R)-2,3-Dihydroxy-3-methylbutanoate <=> 3-Methyl-2-oxobutanoic acid + H2O (R04441, EC 4.2.1.9). Catalysed by dihydroxy-acid dehydratase: ilvD_1 (PSAL_015430), ilvD_2 (PSAL_030430).
5) 3-Methyl-2-oxobutanoic acid <=> L-Valine. L-Valine + 2-Oxoglutarate <=> 3-Methyl-2-oxobutanoic acid + L-Glutamate (R01214, EC 2.6.1.42). Catalysed by branched-chain amino acid aminotransferase: ilvE (PSAL_026380).
6) New starting compound: 2-Oxobutanoate => (S)-2-Aceto-2-hydroxybutanoate. Pyruvate + 2-Oxobutanoate <=> (S)-2-Aceto-2-hydroxybutanoate + CO2 (R08648, EC 2.2.1.6). Catalysed by acetolactate synthase I/II/III large subunit: ilvI, aruI, ilvB_1, ilvB_2; acetolactate synthase I/III small subunit: ilvH.
7) (S)-2-Aceto-2-hydroxybutanoate <=> (R)-3-Hydroxy-3-methyl-2-oxopentanoate (R05069, EC 1.1.1.86). Catalysed by ketol-acid reductoisomerase: ilvC.
8) (R)-3-Hydroxy-3-methyl-2-oxopentanoate => (R)-2,3-Dihydroxy-3-methylpentanoate. (R)-2,3-Dihydroxy-3-methylpentanoate + NADP+ <=> (R)-3-Hydroxy-3-methyl-2-oxopentanoate + NADPH + H+ (R05068, EC 1.1.1.86). Catalysed by ketol-acid reductoisomerase: ilvC.
9) (R)-2,3-Dihydroxy-3-methylpentanoate => (S)-3-Methyl-2-oxopentanoic acid. (R)-2,3-Dihydroxy-3-methylpentanoate <=> (S)-3-Methyl-2-oxopentanoic acid + H2O (R05070, EC 4.2.1.9). Catalysed by dihydroxy-acid dehydratase: ilvD_1, ilvD_2.
10) (S)-3-Methyl-2-oxopentanoic acid <=> L-Isoleucine. L-Isoleucine + 2-Oxoglutarate <=> (S)-3-Methyl-2-oxopentanoic acid + L-Glutamate (R02199, EC 2.6.1.42). Catalysed by branched-chain amino acid aminotransferase: ilvE.

Reaction sequence 2
1) Oxaloacetate + Acetyl-CoA => Citrate. Citrate + CoA <=> Acetyl-CoA + H2O + Oxaloacetate (R00351, EC 2.3.3.1). Catalysed by citrate synthase: gltA (PSAL_010780).
2) Citrate => Isocitrate. Citrate <=> cis-Aconitate + H2O (R01325, EC 4.2.1.3). Catalysed by aconitate hydratase: acnA (PSAL_011940). Then: Isocitrate <=> cis-Aconitate + H2O (R01900, EC 4.2.1.3). Catalysed by aconitate hydratase: acnA. Alternatively: Citrate <=> Isocitrate (R01324, EC 4.2.1.3). Catalysed by aconitate hydratase: acnA.
3) Isocitrate => 2-Oxoglutarate. Isocitrate + NADP+ <=> Oxalosuccinate + NADPH + H+ (R01899, EC 1.1.1.42). Catalysed by isocitrate dehydrogenase: icd_1 (PSAL_007840), icd_2 (PSAL_020990). Then: Oxalosuccinate <=> 2-Oxoglutarate + CO2 (R00268, EC 1.1.1.42). Catalysed by isocitrate dehydrogenase: icd_1, icd_2. Alternatively: Isocitrate + NADP+ <=> 2-Oxoglutarate + CO2 + NADPH + H+ (R00267, EC 1.1.1.42). Catalysed by isocitrate dehydrogenase: icd_1, icd_2.

Reaction sequence 3
1) L-Glutamate => N-Acetyl-L-glutamate. Acetyl-CoA + L-Glutamate <=> CoA + N-Acetyl-L-glutamate (R00259, EC 2.3.1.1). Catalysed by glutamate N-acetyltransferase / amino-acid N-acetyltransferase: argJ (PSAL_026820).
2) N-Acetyl-L-glutamate => N-Acetyl-L-glutamate 5-phosphate. ATP + N-Acetyl-L-glutamate <=> ADP + N-Acetyl-L-glutamate 5-phosphate (R02649, EC 2.7.2.8). Catalysed by acetylglutamate kinase: argB (PSAL_019970).
3) N-Acetyl-L-glutamate 5-phosphate => N-Acetyl-L-glutamate 5-semialdehyde. N-Acetyl-L-glutamate 5-semialdehyde + Orthophosphate + NADP+ <=> N-Acetyl-L-glutamate 5-phosphate + NADPH + H+ (R03443, EC 1.2.1.38). Catalysed by N-acetyl-gamma-glutamyl-phosphate reductase: argC (PSAL_010850).
4) N-Acetyl-L-glutamate 5-semialdehyde => N-Acetylornithine. N-Acetylornithine + 2-Oxoglutarate <=> N-Acetyl-L-glutamate 5-semialdehyde + L-Glutamate (R02283, EC 2.6.1.11). Catalysed by acetylornithine/N-succinyldiaminopimelate aminotransferase: argD (PSAL_033690).
5) N-Acetylornithine => L-Ornithine. N-Acetylornithine + H2O <=> Acetate + L-Ornithine (R00669, EC 3.5.1.16). Catalysed by acetylornithine deacetylase: argE_1 (PSAL_004690), argE_2 (PSAL_009760). Alternatively: N-Acetylornithine + L-Glutamate <=> L-Ornithine + N-Acetyl-L-glutamate (R02282, EC 2.3.1.35). Catalysed by glutamate N-acetyltransferase / amino-acid N-acetyltransferase: argJ.

Reaction sequence 4
1) 3-Methyl-2-oxobutanoic acid + Acetyl-CoA => alpha-Isopropylmalate. alpha-Isopropylmalate + CoA <=> Acetyl-CoA + 3-Methyl-2-oxobutanoic acid + H2O (R01213, EC 2.3.3.13). Catalysed by 2-isopropylmalate synthase: cimA (PSAL_011300), leuA (PSAL_031910).
2) alpha-Isopropylmalate => (2R,3S)-3-Isopropylmalate. alpha-Isopropylmalate <=> 2-Isopropylmaleate + H2O (R03968, EC 4.2.1.33). Catalysed by 3-isopropylmalate/(R)-2-methylmalate dehydratase large subunit: leuC (PSAL_023370); 3-isopropylmalate/(R)-2-methylmalate dehydratase small subunit: leuD1 (PSAL_023340). Then: (2R,3S)-3-Isopropylmalate <=> 2-Isopropylmaleate + H2O (R04001, EC 4.2.1.33). Catalysed by 3-isopropylmalate/(R)-2-methylmalate dehydratase large subunit: leuC; 3-isopropylmalate/(R)-2-methylmalate dehydratase small subunit: leuD1.
3) (2R,3S)-3-Isopropylmalate => 4-Methyl-2-oxopentanoate. (2R,3S)-3-Isopropylmalate + NAD+ <=> (2S)-2-Isopropyl-3-oxosuccinate + NADH + H+ (R04426, EC 1.1.1.85). Catalysed by 3-isopropylmalate dehydrogenase: leuB (PSAL_023290). Then: 4-Methyl-2-oxopentanoate + CO2 <=> (2S)-2-Isopropyl-3-oxosuccinate (R01652). Non-enzymatic.

Reaction sequence 5
1) L-Aspartate => 4-Phospho-L-aspartate. ATP + L-Aspartate <=> ADP + 4-Phospho-L-aspartate (R00480, EC 2.7.2.4). Catalysed by aspartate kinase: lysC (PSAL_001700), ask (PSAL_023160).
2) 4-Phospho-L-aspartate => L-Aspartate 4-semialdehyde. L-Aspartate 4-semialdehyde + Orthophosphate + NADP+ <=> 4-Phospho-L-aspartate + NADPH + H+ (R02291, EC 1.2.1.11). Catalysed by aspartate-semialdehyde dehydrogenase: asd2 (PSAL_030250).
3) L-Aspartate 4-semialdehyde => L-2,4-Diaminobutanoate. L-Glutamate + L-Aspartate 4-semialdehyde <=> 2-Oxoglutarate + L-2,4-Diaminobutanoate (R06977, EC 2.6.1.76). Catalysed by diaminobutyrate-2-oxoglutarate transaminase: ectB (PSAL_023180).
4) L-2,4-Diaminobutanoate => N(gamma)-Acetyldiaminobutyrate. L-2,4-Diaminobutanoate + Acetyl-CoA <=> N(gamma)-Acetyldiaminobutyrate + CoA (R06978, EC 2.3.1.178). Catalysed by L-2,4-diaminobutyric acid acetyltransferase: ectA (PSAL_023190).
5) N(gamma)-Acetyldiaminobutyrate => Ectoine. N(gamma)-Acetyldiaminobutyrate <=> H2O + Ectoine (R06979, EC 4.2.1.108). Catalysed by L-ectoine synthase: ectC (PSAL_023170).

Reaction sequence 6 (genes listed for only part of it)
1) Pyruvate => (R)-2-Methylmalate. Reaction R07399. No gene is listed for this step.
2) (R)-2-Methylmalate => 2-Methylmaleate. (R)-2-Methylmalate <=> 2-Methylmaleate + H2O (R03896, EC 4.2.1.35). Catalysed by 3-isopropylmalate/(R)-2-methylmalate dehydratase large subunit: leuC; 3-isopropylmalate/(R)-2-methylmalate dehydratase small subunit: leuD1.
3) 2-Methylmaleate => D-erythro-3-Methylmalate. 2-Methylmaleate + H2O <=> D-erythro-3-Methylmalate (R03898, EC 4.2.1.35). Catalysed by 3-isopropylmalate/(R)-2-methylmalate dehydratase large subunit: leuC; 3-isopropylmalate/(R)-2-methylmalate dehydratase small subunit: leuD1.
4) D-erythro-3-Methylmalate => 2-Oxobutanoate. 2-Oxobutanoate + CO2 + NADH + H+ <=> D-erythro-3-Methylmalate + NAD+ (R00994, EC 1.1.1.85). Catalysed by 3-isopropylmalate dehydrogenase: leuB.

Further reactions
- Links 2-Oxoglutarate + L-Phenylalanine and L-Glutamate + Phenylpyruvate. L-Phenylalanine + 2-Oxoglutarate <=> Phenylpyruvate + L-Glutamate (R00694, EC 2.6.1.1). Catalysed by aspartate aminotransferase: PSAL_000960; aspartate aminotransferase: tyrB (PSAL_030050).
- Links 2-Oxoglutarate + L-Tyrosine and L-Glutamate + 3-(4-Hydroxyphenyl)pyruvate. L-Tyrosine + 2-Oxoglutarate <=> 3-(4-Hydroxyphenyl)pyruvate + L-Glutamate (R00734, EC 2.6.1.1). Catalysed by aspartate aminotransferase: PSAL_000960; aspartate aminotransferase: tyrB.
- 2-Oxoglutarate => Succinyl-CoA. 2-Oxoglutarate + CoA + NAD+ <=> Succinyl-CoA + CO2 + NADH + H+ (R08549, EC 1.2.1.105). Catalysed by 2-oxoglutarate dehydrogenase E1 component: sucA (PSAL_019100); dihydrolipoyl dehydrogenase: lpd (PSAL_011100), lpd3 (PSAL_019160); 2-oxoglutarate dehydrogenase E2 component (dihydrolipoamide succinyltransferase): PSAL_019110.
- 2-Oxoadipate => Glutaryl-CoA. 2-Oxoadipate + CoA + NAD+ <=> Glutaryl-CoA + CO2 + NADH + H+ (R01933, EC 1.2.1.-). Catalysed by dihydrolipoyl dehydrogenase: lpd, lpd3; 2-oxoglutarate dehydrogenase E2 component (dihydrolipoamide succinyltransferase): PSAL_019110.
- Pyruvate => Acetyl-CoA. Pyruvate + CoA + NAD+ <=> Acetyl-CoA + CO2 + NADH + H+ (R00209, EC 1.2.1.104). Catalysed by pyruvate dehydrogenase E1 component subunit alpha: acoA (PSAL_011420); pyruvate dehydrogenase E1 component subunit beta: dxs_1 (PSAL_011430); dihydrolipoyl dehydrogenase: lpd, lpd3; pyruvate dehydrogenase E2 component (dihydrolipoyllysine-residue acetyltransferase): pdhC (PSAL_011440).
- 3-Methyl-2-oxobutanoic acid => 2-Methylpropanoyl-CoA. 3-Methyl-2-oxobutanoic acid + CoA + NAD+ <=> 2-Methylpropanoyl-CoA + CO2 + NADH + H+ (R01210, EC 1.2.1.25). Catalysed by dihydrolipoyl dehydrogenase: lpd, lpd3.
- 2-Oxobutanoate <=> (S)-2-Aminobutanoate. (S)-2-Aminobutanoate + 2-Oxoglutarate <=> 2-Oxobutanoate + L-Glutamate (R10991, EC 2.6.1.42). Catalysed by branched-chain amino acid aminotransferase: ilvE.
- (S)-3-Methyl-2-oxopentanoic acid => (S)-2-Methylbutanoyl-CoA. (S)-3-Methyl-2-oxopentanoic acid + CoA + NAD+ <=> (S)-2-Methylbutanoyl-CoA + CO2 + NADH + H+ (R03171, EC 1.2.1.25). Catalysed by dihydrolipoyl dehydrogenase: lpd, lpd3.
- Oxaloacetate <=> L-Aspartate. L-Aspartate + 2-Oxoglutarate <=> Oxaloacetate + L-Glutamate (R00355, EC 2.6.1.1). Catalysed by aspartate aminotransferase: PSAL_000960; aspartate aminotransferase: tyrB.
- alpha-Isopropylmalate => (2R,3S)-3-Isopropylmalate. (2R,3S)-3-Isopropylmalate <=> alpha-Isopropylmalate (R10170, EC 4.2.1.33). Catalysed by 3-isopropylmalate/(R)-2-methylmalate dehydratase large subunit: leuC; 3-isopropylmalate/(R)-2-methylmalate dehydratase small subunit: leuD1.
- (2R,3S)-3-Isopropylmalate => 4-Methyl-2-oxopentanoate. (2R,3S)-3-Isopropylmalate + NAD+ <=> 4-Methyl-2-oxopentanoate + CO2 + NADH + H+ (R10052, EC 1.1.1.85). Catalysed by 3-isopropylmalate dehydrogenase: leuB.
- 4-Methyl-2-oxopentanoate <=> L-Leucine. L-Leucine + 2-Oxoglutarate <=> 4-Methyl-2-oxopentanoate + L-Glutamate (R01090, EC 2.6.1.42). Catalysed by branched-chain amino acid aminotransferase: ilvE.
- 4-Methyl-2-oxopentanoate => 3-Methylbutanoyl-CoA. 4-Methyl-2-oxopentanoate + CoA + NAD+ <=> 3-Methylbutanoyl-CoA + CO2 + NADH + H+ (R01651, EC 1.2.1.25). Catalysed by dihydrolipoyl dehydrogenase: lpd, lpd3.
- L-Alanine <=> Pyruvate. L-Alanine + Glyoxylate <=> Pyruvate + Glycine (R00369, EC 2.6.1.44). Catalysed by alanine-glyoxylate transaminase / serine-glyoxylate transaminase / serine-pyruvate transaminase: sgaA (PSAL_002240).
- 2-(2'-Methylthio)ethylmalic acid <=> 3-(2'-Methylthio)ethylmalic acid (R08620, EC 4.2.1.170). Catalysed by 3-isopropylmalate/(R)-2-methylmalate dehydratase large subunit: leuC.
- Links 2-Oxo-5-methylthiopentanoic acid and Homomethionine. 2-Oxo-5-methylthiopentanoic acid + L-Amino acid <=> Homomethionine + 2-Oxo acid (R08622, EC 2.6.1.-). Catalysed by branched-chain amino acid aminotransferase: ilvE.
- 2-(3'-Methylthio)propylmalic acid <=> 3-(3'-Methylthio)propylmalic acid (R08624, EC 4.2.1.170). Catalysed by 3-isopropylmalate/(R)-2-methylmalate dehydratase large subunit: leuC.
- Links 2-Oxo-6-methylthiohexanoic acid and Dihomomethionine. 2-Oxo-6-methylthiohexanoic acid + L-Amino acid <=> Dihomomethionine + 2-Oxo acid (R08626, EC 2.6.1.-). Catalysed by branched-chain amino acid aminotransferase: ilvE.
- 2-(4'-Methylthio)butylmalic acid <=> 3-(4'-Methylthio)butylmalic acid (R08628, EC 4.2.1.170). Catalysed by 3-isopropylmalate/(R)-2-methylmalate dehydratase large subunit: leuC.
- 2-(5'-Methylthio)pentylmalic acid <=> 3-(5'-Methylthio)pentylmalic acid (R08634, EC 4.2.1.170). Catalysed by 3-isopropylmalate/(R)-2-methylmalate dehydratase large subunit: leuC.
- 2-(6'-Methylthio)hexylmalic acid <=> 3-(6'-Methylthio)hexylmalic acid (R08641, EC 4.2.1.170). Catalysed by 3-isopropylmalate/(R)-2-methylmalate dehydratase large subunit: leuC.
- 2-(7'-Methylthio)heptylmalic acid <=> 3-(7'-Methylthio)heptylmalic acid (R08645, EC 4.2.1.170). Catalysed by 3-isopropylmalate/(R)-2-methylmalate dehydratase large subunit: leuC.

The pathway described above: 2-Oxocarboxylic acid metabolism - Pseudooceanicola algae
KEGG pathway palw01210
Class: Pathway map

Modules complete in this genome
- Valine/isoleucine biosynthesis, pyruvate => valine / 2-oxobutanoate => isoleucine (M00019)
- Ornithine biosynthesis, glutamate => ornithine (M00028)
- Ectoine biosynthesis, aspartate => ectoine (M00033)
- Citrate cycle, first carbon oxidation, oxaloacetate => 2-oxoglutarate (M00010)
- Citrate cycle, second carbon oxidation, 2-oxoglutarate => oxaloacetate (M00011)
- Leucine biosynthesis, 2-oxoisovalerate => 2-oxoisocaproate (M00432)
- Pyruvate oxidation, pyruvate => acetyl-CoA (M00307)
